One subsystem of 2014_5_15_model (marichards/methanococcus), a genome-scale metabolic model of an organism or community that the file does not name: 4 reactions and 1 gene.
The model file names no subsystems; reactions are grouped by the subsystem or pathway that their identifiers have in BiGG, VMH, KEGG or MetaCyc, so a group may be only a fragment of its pathway.

reaction | equation | compartment | EC | gene rule | PMID
Propinol adenylate:CoA ligase (AMP-forming) | CoA + Propionyladenylate -> AMP + Propionyl-CoA | cytosol | 6.2.1.1, 6.2.1.17 | mmp0148 | -
Propanoate:CoA ligase (ADP-forming) | CoA + ATP + Propionate <-> Phosphate + ADP + Propionyl-CoA | cytosol | 6.2.1.13 | mmp0148 | -
Propanoate:CoA ligase (AMP-forming) | PPi + Propionyladenylate -> H + ATP + Propionate | cytosol | 6.2.1.1, 6.2.1.17 | mmp0148 | -
Malonyl-CoA:pyruvate carboxyltransferase | Acetyl-CoA + Oxaloacetate -> Pyruvate + Malonyl-CoA | cytosol | 2.1.3.1 | - | -

Subsystem: Propanoate metabolism